Model Exported from COBRA Toolbox (emilpaulitz/PCM): Histidine metabolism
Organism: an organism or community that the file does not name
19 reactions and 11 genes.

reaction | equation | compartment | EC | gene rule | PMID
S-adenosyl-L-methionine:L-histidine N-methyltransferase | L-Histidine + S-Adenosylmethionine -> H+, proton + N(pi)-Methyl-L-histidine + Adenosylhomocysteine | chloroplast | - | ATJea_1G57940 | -
1-(5-phospho-D-ribosyl)-ATP:diphosphate phospho-alpha-D-ribosyl-transferase (reversible) | Adenosine 5-triphosphate + 6 H+, proton + 5-Phosphoribosyl 1-pyrophosphate -> Diphosphate, Pyrophosphate + 1-(5-Phospho-D-ribosyl)-ATP | chloroplast | 2.4.2.17 | ATJea_1G18620 | -
1-(5-phospho-D-ribosyl)-ATP:diphosphate phospho-alpha-D-ribosyl-transferase | Diphosphate, Pyrophosphate + 1-(5-Phospho-D-ribosyl)-ATP -> Adenosine 5-triphosphate + 6 H+, proton + 5-Phosphoribosyl 1-pyrophosphate | chloroplast | 2.4.2.17 | ATJea_1G18620 | -
1-(5-phospho-D-ribosyl)-ATP:diphosphate phospho-alpha-D-ribosyl-transferase (reversible) | Adenosine 5-triphosphate + 6 H+, proton + 5-Phosphoribosyl 1-pyrophosphate -> Diphosphate, Pyrophosphate + 1-(5-Phospho-D-ribosyl)-ATP | chloroplast | 2.4.2.17 | ATJea_1G52390 | -
1-(5-phospho-D-ribosyl)-ATP:diphosphate phospho-alpha-D-ribosyl-transferase | Diphosphate, Pyrophosphate + 1-(5-Phospho-D-ribosyl)-ATP -> Adenosine 5-triphosphate + 6 H+, proton + 5-Phosphoribosyl 1-pyrophosphate | chloroplast | 2.4.2.17 | ATJea_1G52390 | -
5-Amino-2-oxopentanoate:2-oxoglutarate aminotransferase | alpha-Ketoglutarate, 2-Oxoglutarate + H+, proton + L-Histidinol phosphate -> Glutamate + 3-(Imidazol-4-yl)-2-oxopropyl phosphate | chloroplast | 2.6.1.9 | ATJea_1G64350 | -
5-Amino-2-oxopentanoate:2-oxoglutarate aminotransferase (reversible) | Glutamate + 3-(Imidazol-4-yl)-2-oxopropyl phosphate -> alpha-Ketoglutarate, 2-Oxoglutarate + H+, proton + L-Histidinol phosphate | chloroplast | 2.6.1.9 | ATJea_1G64350 | -
5-Amino-2-oxopentanoate:2-oxoglutarate aminotransferase | alpha-Ketoglutarate, 2-Oxoglutarate + H+, proton + L-Histidinol phosphate -> Glutamate + 3-(Imidazol-4-yl)-2-oxopropyl phosphate | chloroplast | 2.6.1.9 | ATJea_4G27530 | -
5-Amino-2-oxopentanoate:2-oxoglutarate aminotransferase (reversible) | Glutamate + 3-(Imidazol-4-yl)-2-oxopropyl phosphate -> alpha-Ketoglutarate, 2-Oxoglutarate + H+, proton + L-Histidinol phosphate | chloroplast | 2.6.1.9 | ATJea_4G27530 | -
L-histidinol-phosphate phosphohydrolase | H2O, water + L-Histidinol phosphate -> Orthophosphate + 2 H+, proton + L-histidinol | chloroplast | 3.1.3.15 | - | -
Phosphoribosyl-ATP pyrophosphohydrolase | H2O, water + 1-(5-Phospho-D-ribosyl)-ATP -> Diphosphate, Pyrophosphate + 3 H+, proton + Phosphoribosyl-AMP | chloroplast | 3.6.1.31 | ATJea_1G38420 | -
1-(5-phospho-D-ribosyl)-AMP 1,6-hydrolase | H2O, water + Phosphoribosyl-AMP -> 5-(5-Phospho-D-ribosylaminoformimino)-1-(5-phosphoribosyl)-imidazole-4-carboxamide | chloroplast | 3.5.4.19 | ATJea_1G38420 | -
N-(5'-phospho-D-ribosylformimino)-5-amino-1- (5''-phospho-D-ribosyl)-4-imidazolecarboxamide ketol-isomerase; | 5-(5-Phospho-D-ribosylaminoformimino)-1-(5-phosphoribosyl)-imidazole-4-carboxamide -> N-(5'-Phospho-D-1'-ribulosylformimino)-5-amino-1-(5''-phospho-D-ribosyl)-4-imidazolecarboxamide | chloroplast | 5.3.1.16 | - | -
5-[(5-phospho-1-deoxy-D-ribulos-1-ylamino)methylideneamino]-1-(5-phospho-beta-D-ribosyl)imidazole-4-carboxamide D-erythro-1-(imidazol-4-yl)glycerol 3-phosphate-lyase (L-glutamine-hydrolysing; 5-amino-1-(5-phospho-beta-D-ribosyl)imidazole-4-carboxamide-forming) | Glutamine + N-(5'-Phospho-D-1'-ribulosylformimino)-5-amino-1-(5''-phospho-D-ribosyl)-4-imidazolecarboxamide -> Glutamate + 3 H+, proton + D-erythro-1-(Imidazol-4-yl)glycerol 3-phosphate + 5-amino-1-(5-phospho-D-ribosyl)imidazole-4-carboxamide | chloroplast | 4.3.2.10 | ATJea_4G33780 | -
D-erythro-1-(Imidazol-4-yl)glycerol 3-phosphate hydro-lyase | D-erythro-1-(Imidazol-4-yl)glycerol 3-phosphate -> H2O, water + 3-(Imidazol-4-yl)-2-oxopropyl phosphate | chloroplast | 4.2.1.19 | ATJea_3G31620 | -
D-erythro-1-(Imidazol-4-yl)glycerol 3-phosphate hydro-lyase | D-erythro-1-(Imidazol-4-yl)glycerol 3-phosphate -> H2O, water + 3-(Imidazol-4-yl)-2-oxopropyl phosphate | chloroplast | 4.2.1.19 | ATJea_4G21880 | -
S-adenosyl-L-methionine:L-histidine N-methyltransferase | L-Histidine + S-Adenosylmethionine -> H+, proton + N(pi)-Methyl-L-histidine + Adenosylhomocysteine | chloroplast | - | ATJea_3G58440 | -
S-adenosyl-L-methionine:L-histidine N-methyltransferase | L-Histidine + S-Adenosylmethionine -> H+, proton + N(pi)-Methyl-L-histidine + Adenosylhomocysteine | chloroplast | - | ATJea_5G28540 | -
L-histidine carboxy-lyase (histamine-forming) | L-Histidine -> Histamine + CO2, carbon dioxide | chloroplast | - | - | -

Genes: ATJea_1G18620, ATJea_1G52390, ATJea_1G57940, ATJea_3G58440, ATJea_5G28540, ATJea_1G64350, ATJea_4G27530, ATJea_3G31620, ATJea_4G21880, ATJea_1G38420, ATJea_4G33780